caujManual5a (davinsaviro/21soilGEMs): Atrazine degradation
Organism: an organism or community that the file does not name
4 reactions and 7 genes.

1. Urea:carbon-dioxide ligase (ADP-forming) (R00774), EC 6.3.4.6
   ATP + Urea + HCO3- ⇌ ADP + Orthophosphate + Urea-1-carboxylate  (cytoplasm)
   Genes: Cau_ji_chr_1707 or Cau_ji_chr_1723 or Cau_ji_chr_2205
   Note: Included by getKEGGModelForOrganism (using HMMs)

2. urea-1-carboxylate amidohydrolase (R00005), EC 3.5.1.54
   H2O + Urea-1-carboxylate ⇌ 2 CO2 + 2 Ammonia  (cytoplasm)
   Genes: Cau_ji_chr_3001 or Cau_ji_chr_1027
   Note: Included by getKEGGModelForOrganism (using HMMs)

3. biuret amidohydrolase (R05563), EC 3.5.1.84
   H2O + Biuret ⇌ Ammonia + Urea-1-carboxylate  (cytoplasm)
   Genes: Cau_ji_chr_3396 or Cau_ji_chr_2762
   Note: Included by getKEGGModelForOrganism (using HMMs)

4. 1-carboxybiuret amidohydrolase (R12333), EC 3.5.1.131
   H2O + 1-Carboxybiuret ⇌ Ammonia + Urea-1,3-dicarboxylate  (cytoplasm)
   Genes: Cau_ji_chr_1027
   Note: Included by getKEGGModelForOrganism (using HMMs)